Cardiolipin Biosynthesis CL(12:0/i-14:0/16:0/23:0) (SMP0193562)

Organism: Homo sapiens
Category: Metabolite Pathway / Metabolic

Reactions among these elements:
1. Dihydroxyacetone phosphate + NADH => Glycerol 3-phosphate + NAD; enzyme: Glycerol-3-phosphate dehydrogenase [NAD(+)], cytoplasmic (GPD1)
2. Lauroyl-CoA + Glycerol 3-phosphate => Coenzyme A + LysoPA(12:0/0:0); enzyme: Glycerol-3-phosphate acyltransferase (GPAM), glycerol-3-phosphate acyltransferase

Proteins:
Glycerol-3-phosphate dehydrogenase [NAD(+)], cytoplasmic (GPD1, P21695); 1-Acyl-sn-glycerol-3-phosphate acyltransferase epsilon (AGPAT5, Q9NUQ2); Phosphatidate cytidylyltransferase 2 (CDS2, O95674); CDP-diacylglycerol--glycerol-3-phosphate 3-phosphatidyltransferase, mitochondrial (PGS1, Q32NB8); Phosphatidylglycerophosphatase and protein-tyrosine phosphatase 1 (PTPMT1, Q8WUK0); Cardiolipin synthase (CRLS1, Q9UJA2); Glycerol-3-phosphate acyltransferase

Genes in the diagram:
GPAM

Metabolites:
Coenzyme A; Cytidine monophosphate; Cytidine triphosphate; Dihydroxyacetone phosphate; Glycerol 3-phosphate; Hydrogen Ion; Isotetradecanoyl-CoA; Lauroyl-CoA; LysoPA(12:0/0:0); NAD; NADH; PG(16:0/16:0); Phosphate; Pyrophosphate; Water

Description:
Cardiolipin (CL) is an important component of the inner mitochondrial membrane where it constitutes about 20% of the total lipid composition. It is essential for the optimal function of numerous enzymes that are involved in mitochondrial energy metabolism (Wikipedia). Cardiolipin biosynthesis occurs mainly in the mitochondria, but there also exists an alternative synthesis route for CDP-diacylglycerol that takes place in the endoplasmic reticulum. This second route may supplement this pathway. All membrane-localized enzymes are coloured dark green in the image. First, dihydroxyacetone phosphate (or glycerone phosphate) from glycolysis is used by the cytosolic enzyme glycerol-3-phosphate dehydrogenase [NAD(+)] to synthesize sn-glycerol 3-phosphate. Second, the mitochondrial outer membrane enzyme glycerol-3-phosphate acyltransferase esterifies an acyl-group to the sn-1 position of sn-glycerol 3-phosphate to form 1-acyl-sn-glycerol 3-phosphate (lysophosphatidic acid or LPA). Third, the enzyme 1-acyl-sn-glycerol-3-phosphate acyltransferase converts LPA into phosphatidic acid (PA or 1,2-diacyl-sn-glycerol 3-phosphate) by esterifying an acyl-group to the sn-2 position of the glycerol backbone. PA is then transferred to the inner mitochondrial membrane to continue cardiolipin synthesis. Fourth, magnesium-dependent phosphatidate cytidylyltransferase catalyzes the conversion of PA into CDP-diacylglycerol. Fifth, CDP-diacylglycerol--glycerol-3-phosphate 3-phosphatidyltransferase synthesizes phosphatidylglycerophosphate (PGP). Sixth, phosphatidylglycerophosphatase and protein-tyrosine phosphatase dephosphorylates PGP to form phosphatidylglycerol (PG). Last, cardiolipin synthase catalyzes the synthesis of cardiolipin by transferring a phosphatidyl group from a second CDP-diacylglycerol to PG. It requires a divalent metal cation cofactor.

References:
PMID 16678169, PMID 21173190, PMID 22409430, PMID 16460752, PMID 24549054, PMID 7772607, PMID 14702039, PMID 17974005